# Fatty acid metabolism - Labrys sp. KNU-23
KEGG pathway lne01212
Organism: Labrys sp. KNU-23 (Prokaryotes > Bacteria > Alphaproteobacteria > Labrys)
Genes are placed on KEGG's reference pathway by orthology. The organism may not use every step.
Class: Pathway map

[Fatty acid biosynthesis, elongation (module M00083, complete in this genome)]
1) Acetyl-[acyl-carrier protein] + Malonyl-[acyl-carrier protein] => Acetoacetyl-[acp]. Acetyl-[acyl-carrier protein] + Malonyl-[acyl-carrier protein] <=> Acetoacetyl-[acp] + CO2 + Acyl-carrier protein (R04355, EC 2.3.1.179, 2.3.1.41). Catalysed by 3-oxoacyl-[acyl-carrier-protein] synthase I: fabB (FZC33_26335); 3-oxoacyl-[acyl-carrier-protein] synthase II: fabF (FZC33_30390).
2) Acetoacetyl-[acp] => (3R)-3-Hydroxybutanoyl-[acyl-carrier protein]. (3R)-3-Hydroxybutanoyl-[acyl-carrier protein] + NADP+ <=> Acetoacetyl-[acp] + NADPH + H+ (R04533, EC 1.1.1.100). Catalysed by 3-oxoacyl-[acyl-carrier protein] reductase: FZC33_01750, FZC33_02020, FZC33_02795, FZC33_06020, FZC33_06025, FZC33_07175, FZC33_13600, FZC33_17910, FZC33_19505, FZC33_26765, FZC33_28715, FZC33_30000, fabG (FZC33_30380).
3) (3R)-3-Hydroxybutanoyl-[acyl-carrier protein] => But-2-enoyl-[acyl-carrier protein]. (3R)-3-Hydroxybutanoyl-[acyl-carrier protein] <=> But-2-enoyl-[acyl-carrier protein] + H2O (R04428, EC 4.2.1.59). Catalysed by 3-hydroxyacyl-[acyl-carrier protein] dehydratase / trans-2-decenoyl-[acyl-carrier protein] isomerase: fabA (FZC33_26340); 3-hydroxyacyl-[acyl-carrier-protein] dehydratase: fabZ (FZC33_11075).
4) But-2-enoyl-[acyl-carrier protein] => Butyryl-[acp]. Butyryl-[acp] + NAD+ <=> But-2-enoyl-[acyl-carrier protein] + NADH + H+ (R04429, EC 1.3.1.9). Catalysed by enoyl-[acyl-carrier protein] reductase I: fabI (FZC33_14145), fabI (FZC33_26330). Alternatively: Butyryl-[acp] + NADP+ <=> But-2-enoyl-[acyl-carrier protein] + NADPH + H+ (R04430, EC 1.3.1.10). Catalysed by enoyl-[acyl-carrier protein] reductase I: fabI.
5) Butyryl-[acp] + Malonyl-[acyl-carrier protein] => 3-Oxohexanoyl-[acp]. Butyryl-[acp] + Malonyl-[acyl-carrier protein] <=> 3-Oxohexanoyl-[acp] + CO2 + Acyl-carrier protein (R04952, EC 2.3.1.179, 2.3.1.41). Catalysed by 3-oxoacyl-[acyl-carrier-protein] synthase I: fabB; 3-oxoacyl-[acyl-carrier-protein] synthase II: fabF.
6) 3-Oxohexanoyl-[acp] => (3R)-3-Hydroxyhexanoyl-[acyl-carrier protein]. (3R)-3-Hydroxyhexanoyl-[acyl-carrier protein] + NADP+ <=> 3-Oxohexanoyl-[acp] + NADPH + H+ (R04953, EC 1.1.1.100). Catalysed by 3-oxoacyl-[acyl-carrier protein] reductase: FZC33_01750, FZC33_02020, FZC33_02795, FZC33_06020, FZC33_06025, FZC33_07175, FZC33_13600, FZC33_17910, FZC33_19505, FZC33_26765, FZC33_28715, FZC33_30000, fabG.
7) (3R)-3-Hydroxyhexanoyl-[acyl-carrier protein] => trans-Hex-2-enoyl-[acp]. (3R)-3-Hydroxyhexanoyl-[acyl-carrier protein] <=> trans-Hex-2-enoyl-[acp] + H2O (R04954, EC 4.2.1.59). Catalysed by 3-hydroxyacyl-[acyl-carrier protein] dehydratase / trans-2-decenoyl-[acyl-carrier protein] isomerase: fabA; 3-hydroxyacyl-[acyl-carrier-protein] dehydratase: fabZ.
8) trans-Hex-2-enoyl-[acp] => Hexanoyl-[acp]. Hexanoyl-[acp] + NAD+ <=> trans-Hex-2-enoyl-[acp] + NADH + H+ (R04955, EC 1.3.1.9). Catalysed by enoyl-[acyl-carrier protein] reductase I: fabI. Alternatively: Hexanoyl-[acp] + NADP+ <=> trans-Hex-2-enoyl-[acp] + NADPH + H+ (R04956, EC 1.3.1.10). Catalysed by enoyl-[acyl-carrier protein] reductase I: fabI.
9) Hexanoyl-[acp] + Malonyl-[acyl-carrier protein] => 3-Oxooctanoyl-[acp]. Hexanoyl-[acp] + Malonyl-[acyl-carrier protein] <=> 3-Oxooctanoyl-[acp] + CO2 + Acyl-carrier protein (R04957, EC 2.3.1.179, 2.3.1.41). Catalysed by 3-oxoacyl-[acyl-carrier-protein] synthase I: fabB; 3-oxoacyl-[acyl-carrier-protein] synthase II: fabF.
10) 3-Oxooctanoyl-[acp] => (3R)-3-Hydroxyoctanoyl-[acyl-carrier protein]. (3R)-3-Hydroxyoctanoyl-[acyl-carrier protein] + NADP+ <=> 3-Oxooctanoyl-[acp] + NADPH + H+ (R04536, EC 1.1.1.100). Catalysed by 3-oxoacyl-[acyl-carrier protein] reductase: FZC33_01750, FZC33_02020, FZC33_02795, FZC33_06020, FZC33_06025, FZC33_07175, FZC33_13600, FZC33_17910, FZC33_19505, FZC33_26765, FZC33_28715, FZC33_30000, fabG.
11) (3R)-3-Hydroxyoctanoyl-[acyl-carrier protein] => trans-Oct-2-enoyl-[acp]. (3R)-3-Hydroxyoctanoyl-[acyl-carrier protein] <=> trans-Oct-2-enoyl-[acp] + H2O (R04537, EC 4.2.1.59). Catalysed by 3-hydroxyacyl-[acyl-carrier protein] dehydratase / trans-2-decenoyl-[acyl-carrier protein] isomerase: fabA; 3-hydroxyacyl-[acyl-carrier-protein] dehydratase: fabZ.
12) trans-Oct-2-enoyl-[acp] => Octanoyl-[acp]. Octanoyl-[acp] + NAD+ <=> trans-Oct-2-enoyl-[acp] + NADH + H+ (R04958, EC 1.3.1.9). Catalysed by enoyl-[acyl-carrier protein] reductase I: fabI. Alternatively: Octanoyl-[acp] + NADP+ <=> trans-Oct-2-enoyl-[acp] + NADPH + H+ (R04959, EC 1.3.1.10). Catalysed by enoyl-[acyl-carrier protein] reductase I: fabI.
13) Octanoyl-[acp] + Malonyl-[acyl-carrier protein] => 3-Oxodecanoyl-[acp]. Octanoyl-[acp] + Malonyl-[acyl-carrier protein] <=> 3-Oxodecanoyl-[acp] + CO2 + Acyl-carrier protein (R04960, EC 2.3.1.179, 2.3.1.41). Catalysed by 3-oxoacyl-[acyl-carrier-protein] synthase I: fabB; 3-oxoacyl-[acyl-carrier-protein] synthase II: fabF.
14) 3-Oxodecanoyl-[acp] => (3R)-3-Hydroxydecanoyl-[acyl-carrier protein]. (3R)-3-Hydroxydecanoyl-[acyl-carrier protein] + NADP+ <=> 3-Oxodecanoyl-[acp] + NADPH (R04534, EC 1.1.1.100). Catalysed by 3-oxoacyl-[acyl-carrier protein] reductase: FZC33_01750, FZC33_02020, FZC33_02795, FZC33_06020, FZC33_06025, FZC33_07175, FZC33_13600, FZC33_17910, FZC33_19505, FZC33_26765, FZC33_28715, FZC33_30000, fabG.
15) (3R)-3-Hydroxydecanoyl-[acyl-carrier protein] => trans-Dec-2-enoyl-[acp]. (3R)-3-Hydroxydecanoyl-[acyl-carrier protein] <=> trans-Dec-2-enoyl-[acp] + H2O (R04535, EC 4.2.1.59). Catalysed by 3-hydroxyacyl-[acyl-carrier protein] dehydratase / trans-2-decenoyl-[acyl-carrier protein] isomerase: fabA; 3-hydroxyacyl-[acyl-carrier-protein] dehydratase: fabZ.
16) trans-Dec-2-enoyl-[acp] => Decanoyl-[acp]. Decanoyl-[acp] + NAD+ <=> trans-Dec-2-enoyl-[acp] + NADH + H+ (R04961, EC 1.3.1.9). Catalysed by enoyl-[acyl-carrier protein] reductase I: fabI. Alternatively: Decanoyl-[acp] + NADP+ <=> trans-Dec-2-enoyl-[acp] + NADPH + H+ (R04962, EC 1.3.1.10). Catalysed by enoyl-[acyl-carrier protein] reductase I: fabI.
17) Decanoyl-[acp] + Malonyl-[acyl-carrier protein] => 3-Oxododecanoyl-[acp]. Decanoyl-[acp] + Malonyl-[acyl-carrier protein] <=> 3-Oxododecanoyl-[acp] + CO2 + Acyl-carrier protein (R04963, EC 2.3.1.179, 2.3.1.41). Catalysed by 3-oxoacyl-[acyl-carrier-protein] synthase I: fabB; 3-oxoacyl-[acyl-carrier-protein] synthase II: fabF.
18) 3-Oxododecanoyl-[acp] => (3R)-3-Hydroxydodecanoyl-[acyl-carrier protein]. (3R)-3-Hydroxydodecanoyl-[acyl-carrier protein] + NADP+ <=> 3-Oxododecanoyl-[acp] + NADPH + H+ (R04964, EC 1.1.1.100). Catalysed by 3-oxoacyl-[acyl-carrier protein] reductase: FZC33_01750, FZC33_02020, FZC33_02795, FZC33_06020, FZC33_06025, FZC33_07175, FZC33_13600, FZC33_17910, FZC33_19505, FZC33_26765, FZC33_28715, FZC33_30000, fabG.
19) (3R)-3-Hydroxydodecanoyl-[acyl-carrier protein] => trans-Dodec-2-enoyl-[acp]. (3R)-3-Hydroxydodecanoyl-[acyl-carrier protein] <=> trans-Dodec-2-enoyl-[acp] + H2O (R04965, EC 4.2.1.59). Catalysed by 3-hydroxyacyl-[acyl-carrier protein] dehydratase / trans-2-decenoyl-[acyl-carrier protein] isomerase: fabA; 3-hydroxyacyl-[acyl-carrier-protein] dehydratase: fabZ.
20) trans-Dodec-2-enoyl-[acp] => Dodecanoyl-[acyl-carrier protein]. Dodecanoyl-[acyl-carrier protein] + NAD+ <=> trans-Dodec-2-enoyl-[acp] + NADH + H+ (R04724, EC 1.3.1.9). Catalysed by enoyl-[acyl-carrier protein] reductase I: fabI. Alternatively: Dodecanoyl-[acyl-carrier protein] + NADP+ <=> trans-Dodec-2-enoyl-[acp] + NADPH + H+ (R04725, EC 1.3.1.10). Catalysed by enoyl-[acyl-carrier protein] reductase I: fabI.
21) Dodecanoyl-[acyl-carrier protein] + Malonyl-[acyl-carrier protein] => 3-Oxotetradecanoyl-[acp]. Dodecanoyl-[acyl-carrier protein] + Malonyl-[acyl-carrier protein] <=> 3-Oxotetradecanoyl-[acp] + CO2 + Acyl-carrier protein (R04726, EC 2.3.1.179, 2.3.1.41). Catalysed by 3-oxoacyl-[acyl-carrier-protein] synthase I: fabB; 3-oxoacyl-[acyl-carrier-protein] synthase II: fabF.
22) 3-Oxotetradecanoyl-[acp] => (3R)-3-Hydroxytetradecanoyl-[acyl-carrier protein]. (3R)-3-Hydroxytetradecanoyl-[acyl-carrier protein] + NADP+ <=> 3-Oxotetradecanoyl-[acp] + NADPH + H+ (R04566, EC 1.1.1.100). Catalysed by 3-oxoacyl-[acyl-carrier protein] reductase: FZC33_01750, FZC33_02020, FZC33_02795, FZC33_06020, FZC33_06025, FZC33_07175, FZC33_13600, FZC33_17910, FZC33_19505, FZC33_26765, FZC33_28715, FZC33_30000, fabG.
23) (3R)-3-Hydroxytetradecanoyl-[acyl-carrier protein] => trans-Tetradec-2-enoyl-[acp]. (3R)-3-Hydroxytetradecanoyl-[acyl-carrier protein] <=> trans-Tetradec-2-enoyl-[acp] + H2O (R04568, EC 4.2.1.59). Catalysed by 3-hydroxyacyl-[acyl-carrier protein] dehydratase / trans-2-decenoyl-[acyl-carrier protein] isomerase: fabA; 3-hydroxyacyl-[acyl-carrier-protein] dehydratase: fabZ.
24) trans-Tetradec-2-enoyl-[acp] => Tetradecanoyl-[acp]. Tetradecanoyl-[acp] + NAD+ <=> trans-Tetradec-2-enoyl-[acp] + NADH + H+ (R04966, EC 1.3.1.9). Catalysed by enoyl-[acyl-carrier protein] reductase I: fabI. Alternatively: Tetradecanoyl-[acp] + NADP+ <=> trans-Tetradec-2-enoyl-[acp] + NADPH + H+ (R04967, EC 1.3.1.10). Catalysed by enoyl-[acyl-carrier protein] reductase I: fabI.
25) Tetradecanoyl-[acp] + Malonyl-[acyl-carrier protein] => 3-Oxohexadecanoyl-[acp]. Tetradecanoyl-[acp] + Malonyl-[acyl-carrier protein] <=> 3-Oxohexadecanoyl-[acp] + CO2 + Acyl-carrier protein (R04968, EC 2.3.1.179, 2.3.1.41). Catalysed by 3-oxoacyl-[acyl-carrier-protein] synthase I: fabB; 3-oxoacyl-[acyl-carrier-protein] synthase II: fabF.
26) 3-Oxohexadecanoyl-[acp] => (3R)-3-Hydroxypalmitoyl-[acyl-carrier protein]. (3R)-3-Hydroxypalmitoyl-[acyl-carrier protein] + NADP+ <=> 3-Oxohexadecanoyl-[acp] + NADPH + H+ (R04543, EC 1.1.1.100). Catalysed by 3-oxoacyl-[acyl-carrier protein] reductase: FZC33_01750, FZC33_02020, FZC33_02795, FZC33_06020, FZC33_06025, FZC33_07175, FZC33_13600, FZC33_17910, FZC33_19505, FZC33_26765, FZC33_28715, FZC33_30000, fabG.
27) (3R)-3-Hydroxypalmitoyl-[acyl-carrier protein] => trans-Hexadec-2-enoyl-[acp]. (3R)-3-Hydroxypalmitoyl-[acyl-carrier protein] <=> trans-Hexadec-2-enoyl-[acp] + H2O (R04544, EC 4.2.1.59). Catalysed by 3-hydroxyacyl-[acyl-carrier protein] dehydratase / trans-2-decenoyl-[acyl-carrier protein] isomerase: fabA; 3-hydroxyacyl-[acyl-carrier-protein] dehydratase: fabZ.
28) trans-Hexadec-2-enoyl-[acp] => Hexadecanoyl-[acp]. Hexadecanoyl-[acp] + NAD+ <=> trans-Hexadec-2-enoyl-[acp] + NADH + H+ (R04969, EC 1.3.1.9). Catalysed by enoyl-[acyl-carrier protein] reductase I: fabI. Alternatively: Hexadecanoyl-[acp] + NADP+ <=> trans-Hexadec-2-enoyl-[acp] + NADPH + H+ (R04970, EC 1.3.1.10). Catalysed by enoyl-[acyl-carrier protein] reductase I: fabI.

[Fatty acid biosynthesis, initiation (module M00082, complete in this genome)]
1) Acetyl-CoA => Malonyl-CoA. ATP + Acetyl-CoA + HCO3- <=> ADP + Orthophosphate + Malonyl-CoA (R00742, EC 6.4.1.2). Catalysed by acetyl-CoA carboxylase, biotin carboxylase subunit: FZC33_04250, accC (FZC33_11545); acetyl-CoA carboxylase carboxyl transferase subunit alpha: FZC33_19660; acetyl-CoA carboxylase carboxyl transferase subunit beta: FZC33_21565; acetyl-CoA carboxylase biotin carboxyl carrier protein: FZC33_04255, accB (FZC33_11540); acetyl-CoA/propionyl-CoA/long-chain acyl-CoA carboxylase, biotin carboxylase, biotin carboxyl carrier protein: FZC33_27605.
2) Malonyl-CoA => Malonyl-[acyl-carrier protein]. Malonyl-CoA + Acyl-carrier protein <=> CoA + Malonyl-[acyl-carrier protein] (R01626, EC 2.3.1.39). Catalysed by [acyl-carrier-protein] S-malonyltransferase: fabD (FZC33_30375).
3) From the substrate of step 1: Acetyl-CoA => Acetyl-[acyl-carrier protein]. Reaction R01624. No gene is listed for this step.
4) Acetyl-[acyl-carrier protein] + Malonyl-[acyl-carrier protein] => Acetoacetyl-[acp]. Reaction R04355 (fabB, fabF), as in step 1 of module M00083.
Alternative to steps 3-4: Acetyl-CoA + Malonyl-[acyl-carrier protein] => Acetoacetyl-[acp]. Acetyl-CoA + Malonyl-[acyl-carrier protein] <=> Acetoacetyl-[acp] + CoA + CO2 (R10707, EC 2.3.1.180). Catalysed by 3-oxoacyl-[acyl-carrier-protein] synthase III: FZC33_12485, FZC33_33645.

[beta-Oxidation (module M00087, partly present)]
1) Palmitoyl-CoA => trans-Hexadec-2-enoyl-CoA. Palmitoyl-CoA + FAD <=> trans-Hexadec-2-enoyl-CoA + FADH2 (R01279, EC 1.3.8.7). Catalysed by acyl-CoA dehydrogenase: FZC33_23955.
2) trans-Hexadec-2-enoyl-CoA <=> (S)-3-Hydroxyhexadecanoyl-CoA. (S)-3-Hydroxyhexadecanoyl-CoA <=> trans-Hexadec-2-enoyl-CoA + H2O (R04738, EC 4.2.1.17). Catalysed by enoyl-CoA hydratase: FZC33_29600; 3-hydroxyacyl-CoA dehydrogenase / enoyl-CoA hydratase / 3-hydroxybutyryl-CoA epimerase: FZC33_25940.
3) (S)-3-Hydroxyhexadecanoyl-CoA <=> 3-Oxopalmitoyl-CoA. (S)-3-Hydroxyhexadecanoyl-CoA + NAD+ <=> 3-Oxopalmitoyl-CoA + NADH + H+ (R04737, EC 1.1.1.35). Catalysed by 3-hydroxyacyl-CoA dehydrogenase / enoyl-CoA hydratase / 3-hydroxybutyryl-CoA epimerase: FZC33_25940.
4) 3-Oxopalmitoyl-CoA <=> Tetradecanoyl-CoA + Acetyl-CoA. Reaction R03991. No gene is listed for this step.
5) Tetradecanoyl-CoA => trans-Tetradec-2-enoyl-CoA. Tetradecanoyl-CoA + FAD <=> trans-Tetradec-2-enoyl-CoA + FADH2 (R03990, EC 1.3.8.7). Catalysed by acyl-CoA dehydrogenase: FZC33_23955.
6) trans-Tetradec-2-enoyl-CoA <=> (S)-3-Hydroxytetradecanoyl-CoA. (S)-3-Hydroxytetradecanoyl-CoA <=> trans-Tetradec-2-enoyl-CoA + H2O (R04740, EC 4.2.1.17). Catalysed by enoyl-CoA hydratase: FZC33_29600; 3-hydroxyacyl-CoA dehydrogenase / enoyl-CoA hydratase / 3-hydroxybutyryl-CoA epimerase: FZC33_25940.
7) (S)-3-Hydroxytetradecanoyl-CoA <=> 3-Oxotetradecanoyl-CoA. (S)-3-Hydroxytetradecanoyl-CoA + NAD+ <=> 3-Oxotetradecanoyl-CoA + NADH (R04739, EC 1.1.1.35). Catalysed by 3-hydroxyacyl-CoA dehydrogenase / enoyl-CoA hydratase / 3-hydroxybutyryl-CoA epimerase: FZC33_25940.
8) 3-Oxotetradecanoyl-CoA <=> Lauroyl-CoA + Acetyl-CoA. Reaction R03858. No gene is listed for this step.
9) Lauroyl-CoA => 2-trans-Dodecenoyl-CoA. Lauroyl-CoA + FAD <=> 2-trans-Dodecenoyl-CoA + FADH2 (R03857, EC 1.3.8.7). Catalysed by acyl-CoA dehydrogenase: FZC33_23955.
10) 2-trans-Dodecenoyl-CoA <=> (S)-3-Hydroxydodecanoyl-CoA. (S)-3-Hydroxydodecanoyl-CoA <=> 2-trans-Dodecenoyl-CoA + H2O (R04170, EC 4.2.1.17). Catalysed by enoyl-CoA hydratase: FZC33_29600; 3-hydroxyacyl-CoA dehydrogenase / enoyl-CoA hydratase / 3-hydroxybutyryl-CoA epimerase: FZC33_25940.
11) (S)-3-Hydroxydodecanoyl-CoA <=> 3-Oxododecanoyl-CoA. (S)-3-Hydroxydodecanoyl-CoA + NAD+ <=> 3-Oxododecanoyl-CoA + NADH + H+ (R04741, EC 1.1.1.35). Catalysed by 3-hydroxyacyl-CoA dehydrogenase / enoyl-CoA hydratase / 3-hydroxybutyryl-CoA epimerase: FZC33_25940.
12) 3-Oxododecanoyl-CoA <=> Decanoyl-CoA + Acetyl-CoA. Reaction R04742. No gene is listed for this step.
13) Decanoyl-CoA => trans-Dec-2-enoyl-CoA. Decanoyl-CoA + FAD <=> trans-Dec-2-enoyl-CoA + FADH2 (R04754, EC 1.3.8.7). Catalysed by acyl-CoA dehydrogenase: FZC33_23955.
14) trans-Dec-2-enoyl-CoA <=> (S)-Hydroxydecanoyl-CoA. (S)-Hydroxydecanoyl-CoA <=> trans-Dec-2-enoyl-CoA + H2O (R04744, EC 4.2.1.17). Catalysed by enoyl-CoA hydratase: FZC33_29600; 3-hydroxyacyl-CoA dehydrogenase / enoyl-CoA hydratase / 3-hydroxybutyryl-CoA epimerase: FZC33_25940.
15) (S)-Hydroxydecanoyl-CoA <=> 3-Oxodecanoyl-CoA. Reaction R04743. No gene is listed for this step.
16) 3-Oxodecanoyl-CoA <=> Octanoyl-CoA + Acetyl-CoA. Reaction R03778. No gene is listed for this step.
17) Octanoyl-CoA => trans-Oct-2-enoyl-CoA. Octanoyl-CoA + FAD <=> trans-Oct-2-enoyl-CoA + FADH2 (R03777, EC 1.3.8.7). Catalysed by acyl-CoA dehydrogenase: FZC33_23955.
18) trans-Oct-2-enoyl-CoA <=> (S)-3-Hydroxyoctanoyl-CoA. (S)-3-Hydroxyoctanoyl-CoA <=> trans-Oct-2-enoyl-CoA + H2O (R04746, EC 4.2.1.17). Catalysed by enoyl-CoA hydratase: FZC33_29600; 3-hydroxyacyl-CoA dehydrogenase / enoyl-CoA hydratase / 3-hydroxybutyryl-CoA epimerase: FZC33_25940.
19) (S)-3-Hydroxyoctanoyl-CoA <=> 3-Oxooctanoyl-CoA. (S)-3-Hydroxyoctanoyl-CoA + NAD+ <=> 3-Oxooctanoyl-CoA + NADH + H+ (R04745, EC 1.1.1.35). Catalysed by 3-hydroxyacyl-CoA dehydrogenase / enoyl-CoA hydratase / 3-hydroxybutyryl-CoA epimerase: FZC33_25940.
20) 3-Oxooctanoyl-CoA <=> Hexanoyl-CoA + Acetyl-CoA. Reaction R04747. No gene is listed for this step.
21) Hexanoyl-CoA => trans-Hex-2-enoyl-CoA. Hexanoyl-CoA + FAD <=> trans-Hex-2-enoyl-CoA + FADH2 (R04751, EC 1.3.8.7). Catalysed by acyl-CoA dehydrogenase: FZC33_23955.
22) trans-Hex-2-enoyl-CoA <=> (S)-Hydroxyhexanoyl-CoA. (S)-Hydroxyhexanoyl-CoA <=> trans-Hex-2-enoyl-CoA + H2O (R04749, EC 4.2.1.17). Catalysed by enoyl-CoA hydratase: FZC33_29600; 3-hydroxyacyl-CoA dehydrogenase / enoyl-CoA hydratase / 3-hydroxybutyryl-CoA epimerase: FZC33_25940.
23) (S)-Hydroxyhexanoyl-CoA <=> 3-Oxohexanoyl-CoA. (S)-Hydroxyhexanoyl-CoA + NAD+ <=> 3-Oxohexanoyl-CoA + NADH + H+ (R04748, EC 1.1.1.35). Catalysed by 3-hydroxyacyl-CoA dehydrogenase / enoyl-CoA hydratase / 3-hydroxybutyryl-CoA epimerase: FZC33_25940.
24) 3-Oxohexanoyl-CoA <=> Butanoyl-CoA + Acetyl-CoA. Acetyl-CoA + Butanoyl-CoA <=> CoA + 3-Oxohexanoyl-CoA (R01177, EC 2.3.1.9). Catalysed by acetyl-CoA C-acetyltransferase: FZC33_21040, FZC33_25935, FZC33_28625, FZC33_29630.
25) Butanoyl-CoA <=> Crotonoyl-CoA. Butanoyl-CoA + FAD <=> FADH2 + Crotonoyl-CoA (R01175, EC 1.3.8.7). Catalysed by acyl-CoA dehydrogenase: FZC33_23955.
26) Crotonoyl-CoA <=> (S)-3-Hydroxybutanoyl-CoA. (S)-3-Hydroxybutanoyl-CoA <=> Crotonoyl-CoA + H2O (R03026, EC 4.2.1.17). Catalysed by enoyl-CoA hydratase: FZC33_29600; 3-hydroxyacyl-CoA dehydrogenase / enoyl-CoA hydratase / 3-hydroxybutyryl-CoA epimerase: FZC33_25940.
27) (S)-3-Hydroxybutanoyl-CoA <=> Acetoacetyl-CoA. (S)-3-Hydroxybutanoyl-CoA + NAD+ <=> Acetoacetyl-CoA + NADH + H+ (R01975, EC 1.1.1.35). Catalysed by 3-hydroxyacyl-CoA dehydrogenase / enoyl-CoA hydratase / 3-hydroxybutyryl-CoA epimerase: FZC33_25940.
28) Acetoacetyl-CoA <=> Acetyl-CoA. 2 Acetyl-CoA <=> CoA + Acetoacetyl-CoA (R00238, EC 2.3.1.9). Catalysed by acetyl-CoA C-acetyltransferase: FZC33_21040, FZC33_25935, FZC33_28625, FZC33_29630.

[Further reactions]
Hexadecanoic acid => Palmitoyl-CoA. ATP + Hexadecanoic acid + CoA <=> AMP + Palmitoyl-CoA + Diphosphate (R01280, EC 6.2.1.3). Catalysed by long-chain-fatty-acid---CoA ligase: FZC33_08015.
Hexadecanoyl-[acp] => 3-Oxostearoyl-[acp]. Hexadecanoyl-[acp] + Malonyl-[acyl-carrier protein] <=> 3-Oxostearoyl-[acp] + Acyl-carrier protein + CO2 (R07762, EC 2.3.1.179, 2.3.1.41). Catalysed by 3-oxoacyl-[acyl-carrier-protein] synthase I: fabB; 3-oxoacyl-[acyl-carrier-protein] synthase II: fabF.
3-Oxostearoyl-[acp] => (3R)-3-Hydroxyoctadecanoyl-[acyl-carrier protein]. 3-Oxostearoyl-[acp] + NADPH + H+ <=> (3R)-3-Hydroxyoctadecanoyl-[acyl-carrier protein] + NADP+ (R07763, EC 1.1.1.100). Catalysed by 3-oxoacyl-[acyl-carrier protein] reductase: FZC33_01750, FZC33_02020, FZC33_02795, FZC33_06020, FZC33_06025, FZC33_07175, FZC33_13600, FZC33_17910, FZC33_19505, FZC33_26765, FZC33_28715, FZC33_30000, fabG.
(3R)-3-Hydroxyoctadecanoyl-[acyl-carrier protein] => (2E)-Octadecenoyl-[acp]. (3R)-3-Hydroxyoctadecanoyl-[acyl-carrier protein] <=> (2E)-Octadecenoyl-[acp] + H2O (R07764, EC 2.3.1.-, 4.2.1.-). Catalysed by 3-hydroxyacyl-[acyl-carrier-protein] dehydratase: fabZ.
(2E)-Octadecenoyl-[acp] => Octadecanoyl-[acyl-carrier protein]. (2E)-Octadecenoyl-[acp] + NADH + H+ <=> Octadecanoyl-[acyl-carrier protein] + NAD+ (R07765, EC 1.3.1.9). Catalysed by enoyl-[acyl-carrier protein] reductase I: fabI.

[Modules complete in this genome]
beta-Oxidation, acyl-CoA synthesis (M00086)
Fatty acid biosynthesis, initiation (M00082)
Fatty acid biosynthesis, elongation (M00083)

[Related pathways]
Citrate cycle (TCA cycle)
